One subsystem of blankName (saracardoso/Metabolic_Models), a genome-scale metabolic model of Homo sapiens: 4034 reactions and 586 genes (part 20 of 20).

3899. Transport of Sphingomyelin (D18:0/24:1) Vescicular Transport, EC 3.6.3.1
   Sm (D18:0/24:1), Sphingomyelin [extracellular] → Sm (D18:0/24:1), Sphingomyelin [cytosol]
   Evidence: PMID 11581500, 10856719

3900. Transport of Sphingomyelin (D18:0/24:1), Active Transport, EC 3.6.3.44
   ATP [cytosol] + H2O [cytosol] + Sm (D18:0/24:1), Sphingomyelin [cytosol] → ADP [cytosol] + H+ [cytosol] + Pi [cytosol] + Sm (D18:0/24:1), Sphingomyelin [extracellular]
   Genes: ABCB1 or ABCC1

3901. Transport of Sphingomyelin (D18:1/14:0)
   Sm (D18:1/14:0), Sphingomyelin [cytosol] → Sm (D18:1/14:0), Sphingomyelin [extracellular] Closed in the default model.

3902. Transport of Sphingomyelin (D18:1/14:0), Vescicular Transport, EC 3.6.3.1
   Sm (D18:1/14:0), Sphingomyelin [extracellular] → Sm (D18:1/14:0), Sphingomyelin [cytosol]
   Evidence: PMID 11581500, 10856719

3903. Transport of Sphingomyelin (D18:1/14:0), Active Transport, EC 3.6.3.44
   ATP [cytosol] + H2O [cytosol] + Sm (D18:1/14:0), Sphingomyelin [cytosol] → ADP [cytosol] + H+ [cytosol] + Pi [cytosol] + Sm (D18:1/14:0), Sphingomyelin [extracellular]
   Genes: ABCB1 or ABCC1

3904. Transport of Sphingomyelin (D18:1/15:0)
   Sm (D18:1/15:0), Sphingomyelin [cytosol] → Sm (D18:1/15:0), Sphingomyelin [extracellular] Closed in the default model.

3905. Transport of Sphingomyelin (D18:1/15:0), Vescicular Transport, EC 3.6.3.1
   Sm (D18:1/15:0), Sphingomyelin [extracellular] → Sm (D18:1/15:0), Sphingomyelin [cytosol]
   Evidence: PMID 11581500, 10856719

3906. Transport of Sphingomyelin (D18:1/15:0), Active Transport, EC 3.6.3.44
   ATP [cytosol] + H2O [cytosol] + Sm (D18:1/15:0), Sphingomyelin [cytosol] → ADP [cytosol] + H+ [cytosol] + Pi [cytosol] + Sm (D18:1/15:0), Sphingomyelin [extracellular]
   Genes: ABCB1 or ABCC1

3907. Transport of Sphingomyelin (D18:1/16:0)
   Sm (D18:1/16:0), Sphingomyelin [cytosol] → Sm (D18:1/16:0), Sphingomyelin [extracellular] Closed in the default model.

3908. Transport of Sphingomyelin (D18:1/16:0), Vescicular Transport, EC 3.6.3.1
   Sm (D18:1/16:0), Sphingomyelin [extracellular] → Sm (D18:1/16:0), Sphingomyelin [cytosol]
   Evidence: PMID 11581500, 10856719

3909. Transport of Sphingomyelin (D18:1/16:0), Active Transport, EC 3.6.3.44
   ATP [cytosol] + H2O [cytosol] + Sm (D18:1/16:0), Sphingomyelin [cytosol] → ADP [cytosol] + H+ [cytosol] + Pi [cytosol] + Sm (D18:1/16:0), Sphingomyelin [extracellular]
   Genes: ABCB1 or ABCC1

3910. Transport of Sphingomyelin (D18:1/16:1)
   Sm (D18:1/16:1), Sphingomyelin [cytosol] → Sm (D18:1/16:1), Sphingomyelin [extracellular] Closed in the default model.

3911. Transport of Sphingomyelin (D18:1/16:1), Vescicular Transport, EC 3.6.3.1
   Sm (D18:1/16:1), Sphingomyelin [extracellular] → Sm (D18:1/16:1), Sphingomyelin [cytosol]
   Evidence: PMID 11581500, 10856719

3912. Transport of Sphingomyelin (D18:1/16:1), Active Transport, EC 3.6.3.44
   ATP [cytosol] + H2O [cytosol] + Sm (D18:1/16:1), Sphingomyelin [cytosol] → ADP [cytosol] + H+ [cytosol] + Pi [cytosol] + Sm (D18:1/16:1), Sphingomyelin [extracellular]
   Genes: ABCB1 or ABCC1

3913. Transport of Sphingomyelin (D18:1/17:0), EC 2.3.1.13
   Sm (D18:1/17:0), Sphingomyelin [cytosol] → Sm (D18:1/17:0), Sphingomyelin [extracellular] Closed in the default model.

3914. Transport of Sphingomyelin (D18:1/17:0), Vescicular, EC 3.6.3.1
   Sm (D18:1/17:0), Sphingomyelin [extracellular] → Sm (D18:1/17:0), Sphingomyelin [cytosol]
   Evidence: PMID 11581500, 10856719

3915. Transport of Sphingomyelin (D18:1/17:0), Active, EC 3.6.3.44
   ATP [cytosol] + H2O [cytosol] + Sm (D18:1/17:0), Sphingomyelin [cytosol] → ADP [cytosol] + H+ [cytosol] + Pi [cytosol] + Sm (D18:1/17:0), Sphingomyelin [extracellular]
   Genes: ABCB1 or ABCC1

3916. Transport of Sphingomyelin (D18:1/18:0)
   Sm (D18:1/18:0), Sphingomyelin [cytosol] → Sm (D18:1/18:0), Sphingomyelin [extracellular] Closed in the default model.

3917. Transport of Sphingomyelin (D18:1/18:0), Vescicular
   Sm (D18:1/18:0), Sphingomyelin [extracellular] → Sm (D18:1/18:0), Sphingomyelin [cytosol]
   Evidence: PMID 11581500, 10856719

3918. Transport of Sphingomyelin (D18:1/18:0), Active, EC 3.6.3.44
   ATP [cytosol] + H2O [cytosol] + Sm (D18:1/18:0), Sphingomyelin [cytosol] → ADP [cytosol] + H+ [cytosol] + Pi [cytosol] + Sm (D18:1/18:0), Sphingomyelin [extracellular]
   Genes: ABCB1 or ABCC1

3919. Transport of Sphingomyelin (D18:1/18:1)
   Sm (D18:1/18:1), Sphingomyelin [cytosol] → Sm (D18:1/18:1), Sphingomyelin [extracellular] Closed in the default model.

3920. Transport of Sphingomyelin (D18:1/18:1), Vescicular
   Sm (D18:1/18:1), Sphingomyelin [extracellular] → Sm (D18:1/18:1), Sphingomyelin [cytosol]
   Evidence: PMID 11581500, 10856719

3921. Transport of Sphingomyelin (D18:1/18:1), Active, EC 3.6.3.44
   ATP [cytosol] + H2O [cytosol] + Sm (D18:1/18:1), Sphingomyelin [cytosol] → ADP [cytosol] + H+ [cytosol] + Pi [cytosol] + Sm (D18:1/18:1), Sphingomyelin [extracellular]
   Genes: ABCB1 or ABCC1

3922. Transport of Sphingomyelin (D18:1/20:0)
   Sm (D18:1/20:0), Sphingomyelin [cytosol] → Sm (D18:1/20:0), Sphingomyelin [extracellular] Closed in the default model.

3923. Transport of Sphingomyelin (D18:1/20:0), Vescicular
   Sm (D18:1/20:0), Sphingomyelin [extracellular] → Sm (D18:1/20:0), Sphingomyelin [cytosol]
   Evidence: PMID 11581500, 10856719

3924. Transport of Sphingomyelin (D18:1/20:0), Active, EC 3.6.3.44
   ATP [cytosol] + H2O [cytosol] + Sm (D18:1/20:0), Sphingomyelin [cytosol] → ADP [cytosol] + H+ [cytosol] + Pi [cytosol] + Sm (D18:1/20:0), Sphingomyelin [extracellular]
   Genes: ABCB1 or ABCC1

3925. Transport of Sphingomyelin (D18:1/20:1)
   Sm (D18:1/20:1), Sphingomyelin [cytosol] → Sm (D18:1/20:1), Sphingomyelin [extracellular] Closed in the default model.

3926. Transport of Sphingomyelin (D18:1/20:1), Vescicular
   Sm (D18:1/20:1), Sphingomyelin [extracellular] → Sm (D18:1/20:1), Sphingomyelin [cytosol]
   Evidence: PMID 11581500, 10856719

3927. Transport of Sphingomyelin (D18:1/20:1), Active, EC 3.6.3.44
   ATP [cytosol] + H2O [cytosol] + Sm (D18:1/20:1), Sphingomyelin [cytosol] → ADP [cytosol] + H+ [cytosol] + Pi [cytosol] + Sm (D18:1/20:1), Sphingomyelin [extracellular]
   Genes: ABCB1 or ABCC1

3928. Transport of Sphingomyelin (D18:1/21:0)
   Sm (D18:1/21:0), Sphingomyelin [cytosol] → Sm (D18:1/21:0), Sphingomyelin [extracellular] Closed in the default model.

3929. Transport of Sphingomyelin (D18:1/21:0), Vescicular
   Sm (D18:1/21:0), Sphingomyelin [extracellular] → Sm (D18:1/21:0), Sphingomyelin [cytosol]
   Evidence: PMID 11581500, 10856719

3930. Transport of Sphingomyelin (D18:1/21:0), Active, EC 3.6.3.44
   ATP [cytosol] + H2O [cytosol] + Sm (D18:1/21:0), Sphingomyelin [cytosol] → ADP [cytosol] + H+ [cytosol] + Pi [cytosol] + Sm (D18:1/21:0), Sphingomyelin [extracellular]
   Genes: ABCB1 or ABCC1

3931. Transport of Sphingomyelin (D18:1/22:0)
   Sm (D18:1/22:0), Sphingomyelin [cytosol] → Sm (D18:1/22:0), Sphingomyelin [extracellular] Closed in the default model.

3932. Transport of Sphingomyelin (D18:1/22:0), Vescicular Transport
   Sm (D18:1/22:0), Sphingomyelin [extracellular] → Sm (D18:1/22:0), Sphingomyelin [cytosol]
   Evidence: PMID 11581500, 10856719

3933. Transport of Sphingomyelin (D18:1/22:0), Active Transport, EC 3.6.3.44
   ATP [cytosol] + H2O [cytosol] + Sm (D18:1/22:0), Sphingomyelin [cytosol] → ADP [cytosol] + H+ [cytosol] + Pi [cytosol] + Sm (D18:1/22:0), Sphingomyelin [extracellular]
   Genes: ABCB1 or ABCC1

3934. Transport of Sphingomyelin (D18:1/22:1), EC 2.3.1.13
   Sm (D18:1/22:1), Sphingomyelin [cytosol] → Sm (D18:1/22:1), Sphingomyelin [extracellular] Closed in the default model.

3935. Transport of Sphingomyelin (D18:1/22:1), Vescicular
   Sm (D18:1/22:1), Sphingomyelin [extracellular] → Sm (D18:1/22:1), Sphingomyelin [cytosol]
   Evidence: PMID 11581500, 10856719

3936. Transport of Sphingomyelin (D18:1/22:1), Active, EC 3.6.3.44
   ATP [cytosol] + H2O [cytosol] + Sm (D18:1/22:1), Sphingomyelin [cytosol] → ADP [cytosol] + H+ [cytosol] + Pi [cytosol] + Sm (D18:1/22:1), Sphingomyelin [extracellular]
   Genes: ABCB1 or ABCC1

3937. Transport of Sphingomyelin (D18:1/23:0)
   Sm (D18:1/23:0), Sphingomyelin [cytosol] → Sm (D18:1/23:0), Sphingomyelin [extracellular] Closed in the default model.

3938. Transport of Sphingomyelin (D18:1/23:0), Vescicular
   Sm (D18:1/23:0), Sphingomyelin [extracellular] → Sm (D18:1/23:0), Sphingomyelin [cytosol]
   Evidence: PMID 11581500, 10856719

3939. Transport of Sphingomyelin (D18:1/23:0), Active, EC 3.6.3.44
   ATP [cytosol] + H2O [cytosol] + Sm (D18:1/23:0), Sphingomyelin [cytosol] → ADP [cytosol] + H+ [cytosol] + Pi [cytosol] + Sm (D18:1/23:0), Sphingomyelin [extracellular]
   Genes: ABCB1 or ABCC1

3940. Transport of Sphingomyelin (D18:0/24:0)
   Sm (D18:0/24:0), Sphingomyelin [cytosol] → Sm (D18:0/24:0), Sphingomyelin [extracellular] Closed in the default model.

3941. Transport of Sphingomyelin (D18:0/24:0), Vescicular Transport
   Sm (D18:0/24:0), Sphingomyelin [extracellular] → Sm (D18:0/24:0), Sphingomyelin [cytosol]
   Evidence: PMID 11581500, 10856719

3942. Transport of Sphingomyelin (D18:0/24:0), Active Transport, EC 3.6.3.44
   ATP [cytosol] + H2O [cytosol] + Sm (D18:0/24:0), Sphingomyelin [cytosol] → ADP [cytosol] + H+ [cytosol] + Pi [cytosol] + Sm (D18:0/24:0), Sphingomyelin [extracellular]
   Genes: ABCB1 or ABCC1

3943. Transport of Sphingomyelin (D18:0/25:0)
   Sm (D18:0/25:0), Sphingomyelin [cytosol] → Sm (D18:0/25:0), Sphingomyelin [extracellular] Closed in the default model.

3944. Transport of Sphingomyelin (D18:0/25:0), Vescicular Transport
   Sm (D18:0/25:0), Sphingomyelin [extracellular] → Sm (D18:0/25:0), Sphingomyelin [cytosol]
   Evidence: PMID 11581500, 10856719

3945. Transport of Sphingomyelin (D18:0/25:0), Active Transport, EC 3.6.3.44
   ATP [cytosol] + H2O [cytosol] + Sm (D18:0/25:0), Sphingomyelin [cytosol] → ADP [cytosol] + H+ [cytosol] + Pi [cytosol] + Sm (D18:0/25:0), Sphingomyelin [extracellular]
   Genes: ABCB1 or ABCC1

3946. Transport of 2-Hydroxy-Isocaproate, Extracellular, Uptake, EC 3.6.3.44
   2-Hydroxy-Isocaproate [extracellular] → 2-Hydroxy-Isocaproate [cytosol] Closed in the default model.

3947. Transport of 2-Hydroxy-Isocaproate, Extracellular, Secretion
   2-Hydroxy-Isocaproate [cytosol] → 2-Hydroxy-Isocaproate [extracellular] Closed in the default model.

3948. Facilitated Diffusion via Aquaporin into Extracellular Space, EC 3.6.3.44
   methylamine [cytosol] ⇌ methylamine [extracellular]
   Genes: AQP8
   Evidence: PMID 15948717

3949. Transport via Proton Antiport (Ammonium Transporter Rh Type C Or Type B) into Extracellular Space
   H+ [cytosol] + methylamine [extracellular] → H+ [extracellular] + methylamine [cytosol]
   Genes: RHBG or RHCG Closed in the default model.

3950. Uptake via Octn2 Transporter into Extracellular Space
   Na+ [extracellular] + hexadecenoylcarnitine(9) [extracellular] → hexadecenoylcarnitine(9) [cytosol] + Na+ [cytosol]
   Genes: SLC1A5 or SLC22A5
   Evidence: PMID 9685390, 11306651

3951. Passive Diffusion into Extracellular Space
   hexadecenoylcarnitine(9) [cytosol] → hexadecenoylcarnitine(9) [extracellular]
   Evidence: PMID 26037250 Closed in the default model.

3952. Transport As Vitamin D
   calcitriol [extracellular] → calcitriol [cytosol]
   Genes: NPC1L1 or SCARB1 or CD36 Closed in the default model.

3953. Assumed Passive Diffusion into Extracellular Space
   calcitriol [cytosol] → calcitriol [extracellular]

3954. Transport of Apo B, Extracellular
   apoB100 [cytosol] → apoB100 [extracellular] Closed in the default model.

3955. Transport of Apo B, Extracellular
   apoB100 [extracellular] → apoB100 [cytosol] Closed in the default model.

3956. Transport of Apo C1, Extracellular
   apoC1 [cytosol] → apoC1 [extracellular]

3957. Transport of Apo C1, Extracellular
   apoC1 [extracellular] → apoC1 [cytosol] Closed in the default model.

3958. Transport of Apo C2, Extracellular
   apoC2 [cytosol] → apoC2 [extracellular] Closed in the default model.

3959. Transport of Apo C2, Extracellular
   apoC2 [extracellular] → apoC2 [cytosol] Closed in the default model.

3960. Transport of Apo C3, Extracellular
   apoC3 [cytosol] → apoC3 [extracellular] Closed in the default model.

3961. Transport of Apo C3, Extracellular
   apoC3 [extracellular] → apoC3 [cytosol] Closed in the default model.

3962. Transport of Apo E, Extracellular
   apoE [cytosol] → apoE [extracellular] Closed in the default model.

3963. Transport of Apo E, Extracellular
   apoE [extracellular] → apoE [cytosol] Closed in the default model.

3964. 12-Dehydrocholic acid ABC bile acid transporter
   ATP [cytosol] + H2O [cytosol] + 12-Dehydrocholic acid; 12-Oxodeoxycholic acid; 12oxo-3alpha,7alpha-Dihydroxy-5beta-cholan-24-oic acid [cytosol] → ADP [cytosol] + H+ [cytosol] + Pi [cytosol] + 12-Dehydrocholic acid; 12-Oxodeoxycholic acid; 12oxo-3alpha,7alpha-Dihydroxy-5beta-cholan-24-oic acid [extracellular]
   Genes: ABCC2 or ABCB11 or ABCC3 or ABCC4
   Evidence: PMID 25210150, 26579438, 23506869 Closed in the default model.

3965. 12-Dehydrocholic acid transport via bicarbonate countertransport
   HCO3- [cytosol] + 12-Dehydrocholic acid; 12-Oxodeoxycholic acid; 12oxo-3alpha,7alpha-Dihydroxy-5beta-cholan-24-oic acid [extracellular] → HCO3- [extracellular] + 12-Dehydrocholic acid; 12-Oxodeoxycholic acid; 12oxo-3alpha,7alpha-Dihydroxy-5beta-cholan-24-oic acid [cytosol]
   Genes: SLCO1B3 or SLCO1B1 or SLC51A or SLC51B
   Evidence: PMID 25210150, 26579438 Closed in the default model.

3966. 12-Dehydrocholic acid transport via sodium cotransport
   2 Na+ [extracellular] + 12-Dehydrocholic acid; 12-Oxodeoxycholic acid; 12oxo-3alpha,7alpha-Dihydroxy-5beta-cholan-24-oic acid [extracellular] → 2 Na+ [cytosol] + 12-Dehydrocholic acid; 12-Oxodeoxycholic acid; 12oxo-3alpha,7alpha-Dihydroxy-5beta-cholan-24-oic acid [cytosol]
   Genes: SLC10A1 or SLC10A2
   Evidence: PMID 25210150, 26579438 Closed in the default model.

3967. 3-Dehydrochenodeoxycholic acid ABC bile acid transporter
   ATP [cytosol] + H2O [cytosol] + 3-Dehydrochenodeoxychollyc acid; 7oxo-3alpha-hydroxy-5beta-cholan-24-oic acid [cytosol] → ADP [cytosol] + H+ [cytosol] + Pi [cytosol] + 3-Dehydrochenodeoxychollyc acid; 7oxo-3alpha-hydroxy-5beta-cholan-24-oic acid [extracellular]
   Genes: ABCC2 or ABCB11 or ABCC3 or ABCC4
   Evidence: PMID 25210150, 26579438, 23506869 Closed in the default model.

3968. 3-Dehydrochenodeoxycholic acid transport via bicarbonate countertransport
   HCO3- [cytosol] + 3-Dehydrochenodeoxychollyc acid; 7oxo-3alpha-hydroxy-5beta-cholan-24-oic acid [extracellular] → HCO3- [extracellular] + 3-Dehydrochenodeoxychollyc acid; 7oxo-3alpha-hydroxy-5beta-cholan-24-oic acid [cytosol]
   Genes: SLCO1B3 or SLCO1B1 or SLC51A or SLC51B
   Evidence: PMID 25210150, 26579438 Closed in the default model.

3969. 3-Dehydrochenodeoxycholic acid transport via sodium cotransport
   2 Na+ [extracellular] + 3-Dehydrochenodeoxychollyc acid; 7oxo-3alpha-hydroxy-5beta-cholan-24-oic acid [extracellular] → 2 Na+ [cytosol] + 3-Dehydrochenodeoxychollyc acid; 7oxo-3alpha-hydroxy-5beta-cholan-24-oic acid [cytosol]
   Genes: SLC10A1 or SLC10A2
   Evidence: PMID 25210150, 26579438 Closed in the default model.

3970. 3-Dehydrocholic acid  ABC bile acid transporter
   ATP [cytosol] + H2O [cytosol] + 3-Dehydrocholic acid; 3oxo-7alpha,12alpha-Dihydroxy-5beta-cholan-24-oic acid [cytosol] → ADP [cytosol] + H+ [cytosol] + Pi [cytosol] + 3-Dehydrocholic acid; 3oxo-7alpha,12alpha-Dihydroxy-5beta-cholan-24-oic acid [extracellular]
   Genes: ABCC2 or ABCB11 or ABCC3 or ABCC4
   Evidence: PMID 25210150, 26579438, 23506869 Closed in the default model.

3971. 3-Dehydrocholic acid  transport via bicarbonate countertransport
   HCO3- [cytosol] + 3-Dehydrocholic acid; 3oxo-7alpha,12alpha-Dihydroxy-5beta-cholan-24-oic acid [extracellular] → HCO3- [extracellular] + 3-Dehydrocholic acid; 3oxo-7alpha,12alpha-Dihydroxy-5beta-cholan-24-oic acid [cytosol]
   Genes: SLCO1B3 or SLCO1B1 or SLC51A or SLC51B
   Evidence: PMID 25210150, 26579438 Closed in the default model.

3972. 3-Dehydrocholic acid  transport via sodium cotransport
   2 Na+ [extracellular] + 3-Dehydrocholic acid; 3oxo-7alpha,12alpha-Dihydroxy-5beta-cholan-24-oic acid [extracellular] → 2 Na+ [cytosol] + 3-Dehydrocholic acid; 3oxo-7alpha,12alpha-Dihydroxy-5beta-cholan-24-oic acid [cytosol]
   Genes: SLC10A1 or SLC10A2
   Evidence: PMID 25210150, 26579438 Closed in the default model.

3973. 3-dehydro-deoxycholic acid ABC bile acid transporter
   ATP [cytosol] + H2O [cytosol] + 3-dehydro-Deoxycholate [cytosol] → ADP [cytosol] + H+ [cytosol] + Pi [cytosol] + 3-dehydro-Deoxycholate [extracellular]
   Genes: ABCC2 or ABCB11 or ABCC3
   Evidence: PMID 25210150, 26579438 Closed in the default model.

3974. 3-dehydro-deoxycholic acid transport via bicarbonate countertransport
   HCO3- [cytosol] + 3-dehydro-Deoxycholate [extracellular] → HCO3- [extracellular] + 3-dehydro-Deoxycholate [cytosol]
   Genes: SLCO1B3 or SLCO1B1 or SLC51A or SLC51B
   Evidence: PMID 25210150, 26579438 Closed in the default model.

3975. 3-dehydro-deoxycholic acid transport via sodium cotransport
   2 Na+ [extracellular] + 3-dehydro-Deoxycholate [extracellular] → 2 Na+ [cytosol] + 3-dehydro-Deoxycholate [cytosol]
   Genes: SLC10A1 or SLC10A2
   Evidence: PMID 25210150, 26579438 Closed in the default model.

3976. 3-dehydro-lithocholic acid ABC bile acid transporter
   ATP [cytosol] + H2O [cytosol] + 3-dehydro-Lithocholate [cytosol] → ADP [cytosol] + H+ [cytosol] + Pi [cytosol] + 3-dehydro-Lithocholate [extracellular]
   Genes: ABCC2 or ABCB11 or ABCC3
   Evidence: PMID 25210150, 26579438 Closed in the default model.

3977. 3-dehydro-lithocholic acid transport via bicarbonate countertransport
   HCO3- [cytosol] + 3-dehydro-Lithocholate [extracellular] → HCO3- [extracellular] + 3-dehydro-Lithocholate [cytosol]
   Genes: SLCO1B3 or SLCO1B1 or SLC51A or SLC51B
   Evidence: PMID 25210150, 26579438 Closed in the default model.

3978. 3-dehydro-lithocholic acid transport via sodium cotransport
   2 Na+ [extracellular] + 3-dehydro-Lithocholate [extracellular] → 2 Na+ [cytosol] + 3-dehydro-Lithocholate [cytosol]
   Genes: SLC10A1 or SLC10A2
   Evidence: PMID 25210150, 26579438 Closed in the default model.

3979. 7-Dehydrochenodeoxycholic acid ABC bile acid transporter
   ATP [cytosol] + H2O [cytosol] + 7-Dehydrochenodeoxycholic acid; 7oxo-3alpha-hydroxy-5beta-cholan-24-oic acid [cytosol] → ADP [cytosol] + H+ [cytosol] + Pi [cytosol] + 7-Dehydrochenodeoxycholic acid; 7oxo-3alpha-hydroxy-5beta-cholan-24-oic acid [extracellular]
   Genes: ABCC2 or ABCB11 or ABCC3 or ABCC4
   Evidence: PMID 25210150, 26579438, 23506869 Closed in the default model.

3980. 7-Dehydrochenodeoxycholic acid transport via bicarbonate countertransport
   HCO3- [cytosol] + 7-Dehydrochenodeoxycholic acid; 7oxo-3alpha-hydroxy-5beta-cholan-24-oic acid [extracellular] → HCO3- [extracellular] + 7-Dehydrochenodeoxycholic acid; 7oxo-3alpha-hydroxy-5beta-cholan-24-oic acid [cytosol]
   Genes: SLCO1B3 or SLCO1B1 or SLC51A or SLC51B
   Evidence: PMID 25210150, 26579438 Closed in the default model.

3981. 7-Dehydrochenodeoxycholic acid transport via sodium cotransport
   2 Na+ [extracellular] + 7-Dehydrochenodeoxycholic acid; 7oxo-3alpha-hydroxy-5beta-cholan-24-oic acid [extracellular] → 2 Na+ [cytosol] + 7-Dehydrochenodeoxycholic acid; 7oxo-3alpha-hydroxy-5beta-cholan-24-oic acid [cytosol]
   Genes: SLC10A1 or SLC10A2
   Evidence: PMID 25210150, 26579438 Closed in the default model.

3982. 7-Dehydrocholic acid ABC bile acid transporter
   ATP [cytosol] + H2O [cytosol] + 7-Dehydrocholic acid; 7-Oxodeoxycholic acid; 7oxo-3alpha,12alpha-Dihydroxy-5beta-cholan-24-oic acid [cytosol] → ADP [cytosol] + H+ [cytosol] + Pi [cytosol] + 7-Dehydrocholic acid; 7-Oxodeoxycholic acid; 7oxo-3alpha,12alpha-Dihydroxy-5beta-cholan-24-oic acid [extracellular]
   Genes: ABCC2 or ABCB11 or ABCC3 or ABCC4
   Evidence: PMID 25210150, 26579438, 23506869 Closed in the default model.

3983. 7-Dehydrocholic acid transport via bicarbonate countertransport
   HCO3- [cytosol] + 7-Dehydrocholic acid; 7-Oxodeoxycholic acid; 7oxo-3alpha,12alpha-Dihydroxy-5beta-cholan-24-oic acid [extracellular] → HCO3- [extracellular] + 7-Dehydrocholic acid; 7-Oxodeoxycholic acid; 7oxo-3alpha,12alpha-Dihydroxy-5beta-cholan-24-oic acid [cytosol]
   Genes: SLCO1B3 or SLCO1B1 or SLC51A or SLC51B
   Evidence: PMID 25210150, 26579438 Closed in the default model.

3984. 7-Dehydrocholic acid transport via sodium cotransport
   2 Na+ [extracellular] + 7-Dehydrocholic acid; 7-Oxodeoxycholic acid; 7oxo-3alpha,12alpha-Dihydroxy-5beta-cholan-24-oic acid [extracellular] → 2 Na+ [cytosol] + 7-Dehydrocholic acid; 7-Oxodeoxycholic acid; 7oxo-3alpha,12alpha-Dihydroxy-5beta-cholan-24-oic acid [cytosol]
   Genes: SLC10A1 or SLC10A2
   Evidence: PMID 25210150, 26579438 Closed in the default model.

3985. Cholic acid 3-sulfate ABC bile acid transporter
   ATP [cytosol] + H2O [cytosol] + Cholic acid 3-sulfate [cytosol] → ADP [cytosol] + H+ [cytosol] + Pi [cytosol] + Cholic acid 3-sulfate [extracellular]
   Genes: ABCC2 or ABCC3 or ABCG2 or ABCC4
   Evidence: PMID 19131563, 25210150 Closed in the default model.

3986. Cholic acid 3-sulfate transport via bicarbonate countertransport
   HCO3- [cytosol] + Cholic acid 3-sulfate [extracellular] → HCO3- [extracellular] + Cholic acid 3-sulfate [cytosol]
   Genes: SLCO1B3 or SLCO1B1
   Evidence: PMID 19131563 Closed in the default model.

3987. Coprostanol ABC bile acid transporter
   ATP [cytosol] + H2O [cytosol] + Coprostanol [cytosol] → ADP [cytosol] + H+ [cytosol] + Pi [cytosol] + Coprostanol [extracellular]
   Genes: ABCC2 or ABCB11 or ABCC3 or ABCC4
   Evidence: PMID 25210150, 26579438, 23506869 Closed in the default model.

3988. Coprostanol transport via bicarbonate countertransport
   HCO3- [cytosol] + Coprostanol [extracellular] → HCO3- [extracellular] + Coprostanol [cytosol]
   Genes: SLCO1B3 or SLCO1B1 or SLC51A or SLC51B
   Evidence: PMID 25210150, 26579438 Closed in the default model.

3989. Coprostanol transport via sodium cotransport
   2 Na+ [extracellular] + Coprostanol [extracellular] → 2 Na+ [cytosol] + Coprostanol [cytosol]
   Genes: SLC10A1 or SLC10A2
   Evidence: PMID 25210150, 26579438 Closed in the default model.

3990. Deoxycholic acid 3-sulfate ABC bile acid transporter
   ATP [cytosol] + H2O [cytosol] + Deoxycholic acid 3-sulfate [cytosol] → ADP [cytosol] + H+ [cytosol] + Pi [cytosol] + Deoxycholic acid 3-sulfate [extracellular]
   Genes: ABCC2 or ABCC3 or ABCG2 or ABCC4
   Evidence: PMID 19131563, 25210150 Closed in the default model.

3991. Deoxycholic acid 3-sulfate transport via bicarbonate countertransport
   HCO3- [cytosol] + Deoxycholic acid 3-sulfate [extracellular] → HCO3- [extracellular] + Deoxycholic acid 3-sulfate [cytosol]
   Genes: SLCO1B3 or SLCO1B1
   Evidence: PMID 19131563 Closed in the default model.

3992. Glycocholic acid 3-sulfate ABC bile acid transporter
   ATP [cytosol] + H2O [cytosol] + Glycocholic acid 3-sulfate [cytosol] → ADP [cytosol] + H+ [cytosol] + Pi [cytosol] + Glycocholic acid 3-sulfate [extracellular]
   Genes: ABCC2 or ABCC3 or ABCG2 or ABCC4
   Evidence: PMID 19131563, 25210150 Closed in the default model.

3993. Glycocholic acid 3-sulfate transport via bicarbonate countertransport
   HCO3- [cytosol] + Glycocholic acid 3-sulfate [extracellular] → HCO3- [extracellular] + Glycocholic acid 3-sulfate [cytosol]
   Genes: SLCO1B3 or SLCO1B1
   Evidence: PMID 19131563 Closed in the default model.

3994. Glycochenodeoxycholic acid 3-sulfate ABC bile acid transporter
   ATP [cytosol] + H2O [cytosol] + Glycochenodeoxycholic acid 3-sulfate [cytosol] → ADP [cytosol] + H+ [cytosol] + Pi [cytosol] + Glycochenodeoxycholic acid 3-sulfate [extracellular]
   Genes: ABCC2 or ABCC3 or ABCG2 or ABCC4
   Evidence: PMID 19131563, 25210150 Closed in the default model.

3995. Glycochenodeoxycholic acid 3-sulfate via bicarbonate countertransport
   HCO3- [cytosol] + Glycochenodeoxycholic acid 3-sulfate [extracellular] → HCO3- [extracellular] + Glycochenodeoxycholic acid 3-sulfate [cytosol]
   Genes: SLCO1B3 or SLCO1B1
   Evidence: PMID 19131563 Closed in the default model.

3996. Glycodeoxycholic acid 3-sulfate ABC bile acid transporter
   ATP [cytosol] + H2O [cytosol] + Glycodeoxycholic acid 3-sulfate [cytosol] → ADP [cytosol] + H+ [cytosol] + Pi [cytosol] + Glycodeoxycholic acid 3-sulfate [extracellular]
   Genes: ABCC2 or ABCC3 or ABCG2 or ABCC4
   Evidence: PMID 19131563, 25210150 Closed in the default model.

3997. Glycodeoxycholic acid 3-sulfate via bicarbonate countertransport
   HCO3- [cytosol] + Glycodeoxycholic acid 3-sulfate [extracellular] → HCO3- [extracellular] + Glycodeoxycholic acid 3-sulfate [cytosol]
   Genes: SLCO1B3 or SLCO1B1
   Evidence: PMID 19131563 Closed in the default model.

3998. Glycoursodeoxycholic acid 3-sulfate ABC bile acid transporter
   ATP [cytosol] + H2O [cytosol] + Glycoursodeoxycholic acid 3-sulfate [cytosol] → ADP [cytosol] + H+ [cytosol] + Pi [cytosol] + Glycoursodeoxycholic acid 3-sulfate [extracellular]
   Genes: ABCC2 or ABCC3 or ABCG2 or ABCC4
   Evidence: PMID 19131563, 25210150 Closed in the default model.

3999. Glycoursodeoxycholic acid 3-sulfate via bicarbonate countertransport
   HCO3- [cytosol] + Glycoursodeoxycholic acid 3-sulfate [extracellular] → HCO3- [extracellular] + Glycoursodeoxycholic acid 3-sulfate [cytosol]
   Genes: SLCO1B3 or SLCO1B1
   Evidence: PMID 19131563 Closed in the default model.

4000. hyocholic acid ABC bile acid transporter
   ATP [cytosol] + H2O [cytosol] + Hyocholic acid; gamma-Muricholate [cytosol] → ADP [cytosol] + H+ [cytosol] + Pi [cytosol] + Hyocholic acid; gamma-Muricholate [extracellular]
   Genes: ABCC2 or ABCB11 or ABCC3
   Evidence: PMID 25210150, 26579438 Closed in the default model.

4001. hyocholic acid transport via bicarbonate countertransport
   HCO3- [cytosol] + Hyocholic acid; gamma-Muricholate [extracellular] → HCO3- [extracellular] + Hyocholic acid; gamma-Muricholate [cytosol]
   Genes: SLCO1B3 or SLCO1B1 or SLC51A or SLC51B
   Evidence: PMID 25210150, 26579438 Closed in the default model.

4002. Bile salt transport (hyocholic acid)
   Hyocholic acid; gamma-Muricholate [cytosol] → Hyocholic acid; gamma-Muricholate [endoplasmic reticulum]
   Evidence: PMID 15975683 Closed in the default model.

4003. hyocholic acid transport via sodium cotransport
   2 Na+ [extracellular] + Hyocholic acid; gamma-Muricholate [extracellular] → 2 Na+ [cytosol] + Hyocholic acid; gamma-Muricholate [cytosol]
   Genes: SLC10A1 or SLC10A2
   Evidence: PMID 25210150, 26579438 Closed in the default model.

4004. Isochenodeoxycholic acid ABC bile acid transporter
   ATP [cytosol] + H2O [cytosol] + Isochenodeoxycholic acid; 3beta,7alpha-Dihydroxy-5beta-cholanic acid [cytosol] → ADP [cytosol] + H+ [cytosol] + Pi [cytosol] + Isochenodeoxycholic acid; 3beta,7alpha-Dihydroxy-5beta-cholanic acid [extracellular]
   Genes: ABCC2 or ABCB11 or ABCC3 or ABCC4
   Evidence: PMID 25210150, 26579438, 23506869 Closed in the default model.

4005. Isochenodeoxycholic acid transport via bicarbonate countertransport
   HCO3- [cytosol] + Isochenodeoxycholic acid; 3beta,7alpha-Dihydroxy-5beta-cholanic acid [extracellular] → HCO3- [extracellular] + Isochenodeoxycholic acid; 3beta,7alpha-Dihydroxy-5beta-cholanic acid [cytosol]
   Genes: SLCO1B3 or SLCO1B1 or SLC51A or SLC51B
   Evidence: PMID 25210150, 26579438 Closed in the default model.

4006. Isochenodeoxycholic acid transport via sodium cotransport
   2 Na+ [extracellular] + Isochenodeoxycholic acid; 3beta,7alpha-Dihydroxy-5beta-cholanic acid [extracellular] → 2 Na+ [cytosol] + Isochenodeoxycholic acid; 3beta,7alpha-Dihydroxy-5beta-cholanic acid [cytosol]
   Genes: SLC10A1 or SLC10A2
   Evidence: PMID 25210150, 26579438 Closed in the default model.

4007. Isocholic acid ABC bile acid transporter
   ATP [cytosol] + H2O [cytosol] + Isochenodeoxycholic acid; 3beta,7alpha,12alpha-Trihydroxy-5beta-cholanic acid [cytosol] → ADP [cytosol] + H+ [cytosol] + Pi [cytosol] + Isochenodeoxycholic acid; 3beta,7alpha,12alpha-Trihydroxy-5beta-cholanic acid [extracellular]
   Genes: ABCC2 or ABCB11 or ABCC3 or ABCC4
   Evidence: PMID 25210150, 26579438, 23506869 Closed in the default model.

4008. Isocholic acid transport via bicarbonate countertransport
   HCO3- [cytosol] + Isochenodeoxycholic acid; 3beta,7alpha,12alpha-Trihydroxy-5beta-cholanic acid [extracellular] → HCO3- [extracellular] + Isochenodeoxycholic acid; 3beta,7alpha,12alpha-Trihydroxy-5beta-cholanic acid [cytosol]
   Genes: SLCO1B3 or SLCO1B1 or SLC51A or SLC51B
   Evidence: PMID 25210150, 26579438 Closed in the default model.

4009. Isocholic acid transport via sodium cotransport
   2 Na+ [extracellular] + Isochenodeoxycholic acid; 3beta,7alpha,12alpha-Trihydroxy-5beta-cholanic acid [extracellular] → 2 Na+ [cytosol] + Isochenodeoxycholic acid; 3beta,7alpha,12alpha-Trihydroxy-5beta-cholanic acid [cytosol]
   Genes: SLC10A1 or SLC10A2
   Evidence: PMID 25210150, 26579438 Closed in the default model.

4010. Lithocholic acid 3-sulfate ABC bile acid transporter
   ATP [cytosol] + H2O [cytosol] + Lithocholic acid 3-sulfate [cytosol] → ADP [cytosol] + H+ [cytosol] + Pi [cytosol] + Lithocholic acid 3-sulfate [extracellular]
   Genes: ABCC2 or ABCC3 or ABCG2 or ABCC4
   Evidence: PMID 19131563, 25210150 Closed in the default model.

4011. Lithocholic acid 3-sulfate transport via bicarbonate countertransport
   HCO3- [cytosol] + Lithocholic acid 3-sulfate [extracellular] → HCO3- [extracellular] + Lithocholic acid 3-sulfate [cytosol]
   Genes: SLCO1B3 or SLCO1B1
   Evidence: PMID 19131563 Closed in the default model.

4012. Taurocholic acid 3-sulfate ABC bile acid transporter
   ATP [cytosol] + H2O [cytosol] + Taurocholic acid 3-sulfate [cytosol] → ADP [cytosol] + H+ [cytosol] + Pi [cytosol] + Taurocholic acid 3-sulfate [extracellular]
   Genes: ABCC2 or ABCC3 or ABCG2 or ABCC4
   Evidence: PMID 19131563, 25210150 Closed in the default model.

4013. Taurocholic acid 3-sulfate transport via bicarbonate countertransport
   HCO3- [cytosol] + Taurocholic acid 3-sulfate [extracellular] → HCO3- [extracellular] + Taurocholic acid 3-sulfate [cytosol]
   Genes: SLCO1B3 or SLCO1B1
   Evidence: PMID 19131563 Closed in the default model.

4014. Taurochenodeoxycholic acid 3-sulfate ABC bile acid transporter
   ATP [cytosol] + H2O [cytosol] + Taurochenodeoxycholic acid 3-sulfate [cytosol] → ADP [cytosol] + H+ [cytosol] + Pi [cytosol] + Taurochenodeoxycholic acid 3-sulfate [extracellular]
   Genes: ABCC2 or ABCC3 or ABCG2 or ABCC4
   Evidence: PMID 19131563, 25210150 Closed in the default model.

4015. Taurochenodeoxycholic acid 3-sulfate transport via bicarbonate countertransport
   HCO3- [cytosol] + Taurochenodeoxycholic acid 3-sulfate [extracellular] → HCO3- [extracellular] + Taurochenodeoxycholic acid 3-sulfate [cytosol]
   Genes: SLCO1B3 or SLCO1B1
   Evidence: PMID 19131563 Closed in the default model.

4016. Taurodeoxycholic acid 3-sulfate ABC bile acid transporter
   ATP [cytosol] + H2O [cytosol] + Taurodeoxycholic acid 3-sulfate [cytosol] → ADP [cytosol] + H+ [cytosol] + Pi [cytosol] + Taurodeoxycholic acid 3-sulfate [extracellular]
   Genes: ABCC2 or ABCC3 or ABCG2 or ABCC4
   Evidence: PMID 19131563, 25210150 Closed in the default model.

4017. Taurodeoxycholic acid 3-sulfate transport via bicarbonate countertransport
   HCO3- [cytosol] + Taurodeoxycholic acid 3-sulfate [extracellular] → HCO3- [extracellular] + Taurodeoxycholic acid 3-sulfate [cytosol]
   Genes: SLCO1B3 or SLCO1B1
   Evidence: PMID 19131563 Closed in the default model.

4018. taurohyocholic acid ABC bile acid transporter
   ATP [cytosol] + H2O [cytosol] + Taurohyocholic acid; N-(3alpha,6alpha,7alpha-Trihydroxy-5beta-cholan-24-oyl)taurine [cytosol] → ADP [cytosol] + H+ [cytosol] + Pi [cytosol] + Taurohyocholic acid; N-(3alpha,6alpha,7alpha-Trihydroxy-5beta-cholan-24-oyl)taurine [extracellular]
   Genes: ABCC2 or ABCB11 or ABCC3
   Evidence: PMID 25210150, 26579438 Closed in the default model.

4019. taurohyocholic acid transport via bicarbonate countertransport
   HCO3- [cytosol] + Taurohyocholic acid; N-(3alpha,6alpha,7alpha-Trihydroxy-5beta-cholan-24-oyl)taurine [extracellular] → HCO3- [extracellular] + Taurohyocholic acid; N-(3alpha,6alpha,7alpha-Trihydroxy-5beta-cholan-24-oyl)taurine [cytosol]
   Genes: SLCO1B3 or SLCO1B1 or SLC51A or SLC51B
   Evidence: PMID 25210150, 26579438 Closed in the default model.

4020. taurohyocholic acid transport via sodium cotransport
   2 Na+ [extracellular] + Taurohyocholic acid; N-(3alpha,6alpha,7alpha-Trihydroxy-5beta-cholan-24-oyl)taurine [extracellular] → 2 Na+ [cytosol] + Taurohyocholic acid; N-(3alpha,6alpha,7alpha-Trihydroxy-5beta-cholan-24-oyl)taurine [cytosol]
   Genes: SLC10A1 or SLC10A2
   Evidence: PMID 25210150, 26579438 Closed in the default model.

4021. Tauroursodeoxycholic acid 3-sulfate ABC bile acid transporter
   ATP [cytosol] + H2O [cytosol] + Tauroursodeoxycholic acid 3-sulfate [cytosol] → ADP [cytosol] + H+ [cytosol] + Pi [cytosol] + Tauroursodeoxycholic acid 3-sulfate [extracellular]
   Genes: ABCC2 or ABCC3 or ABCG2 or ABCC4
   Evidence: PMID 19131563, 25210150 Closed in the default model.

4022. Tauroursodeoxycholic acid 3-sulfate transport via bicarbonate countertransport
   HCO3- [cytosol] + Tauroursodeoxycholic acid 3-sulfate [extracellular] → HCO3- [extracellular] + Tauroursodeoxycholic acid 3-sulfate [cytosol]
   Genes: SLCO1B3 or SLCO1B1
   Evidence: PMID 19131563 Closed in the default model.

4023. Ursocholic acid ABC bile acid transporter
   ATP [cytosol] + H2O [cytosol] + Ursocholic acid; 3alpha,7beta,12alpha-Trihydroxy-5beta-cholan-24-oic acid; 3alpha,7beta,12alpha-Trihydroxy-5beta-cholanic acid; 7beta-Hydroxyisocholic acid; 7-Epicholic acid [cytosol] → ADP [cytosol] + H+ [cytosol] + Pi [cytosol] + Ursocholic acid; 3alpha,7beta,12alpha-Trihydroxy-5beta-cholan-24-oic acid; 3alpha,7beta,12alpha-Trihydroxy-5beta-cholanic acid; 7beta-Hydroxyisocholic acid; 7-Epicholic acid [extracellular]
   Genes: ABCC2 or ABCB11 or ABCC3 or ABCC4
   Evidence: PMID 25210150, 26579438, 23506869 Closed in the default model.

4024. Ursocholic acid transport via bicarbonate countertransport
   HCO3- [cytosol] + Ursocholic acid; 3alpha,7beta,12alpha-Trihydroxy-5beta-cholan-24-oic acid; 3alpha,7beta,12alpha-Trihydroxy-5beta-cholanic acid; 7beta-Hydroxyisocholic acid; 7-Epicholic acid [extracellular] → HCO3- [extracellular] + Ursocholic acid; 3alpha,7beta,12alpha-Trihydroxy-5beta-cholan-24-oic acid; 3alpha,7beta,12alpha-Trihydroxy-5beta-cholanic acid; 7beta-Hydroxyisocholic acid; 7-Epicholic acid [cytosol]
   Genes: SLCO1B3 or SLCO1B1 or SLC51A or SLC51B
   Evidence: PMID 25210150, 26579438 Closed in the default model.

4025. Ursocholic acid transport via sodium cotransport
   2 Na+ [extracellular] + Ursocholic acid; 3alpha,7beta,12alpha-Trihydroxy-5beta-cholan-24-oic acid; 3alpha,7beta,12alpha-Trihydroxy-5beta-cholanic acid; 7beta-Hydroxyisocholic acid; 7-Epicholic acid [extracellular] → 2 Na+ [cytosol] + Ursocholic acid; 3alpha,7beta,12alpha-Trihydroxy-5beta-cholan-24-oic acid; 3alpha,7beta,12alpha-Trihydroxy-5beta-cholanic acid; 7beta-Hydroxyisocholic acid; 7-Epicholic acid [cytosol]
   Genes: SLC10A1 or SLC10A2
   Evidence: PMID 25210150, 26579438 Closed in the default model.

4026. MAR10082
   ATP [cytosol] + H2O [cytosol] + omega-muricholic acid [cytosol] → ADP [cytosol] + H+ [cytosol] + Pi [cytosol] + omega-muricholic acid [extracellular]
   Genes: ABCB11 or ABCC3
   Evidence: PMID 17404808, 19498215 Closed in the default model.

4027. MAR10118
   2 Na+ [extracellular] + omega-muricholic acid [extracellular] → 2 Na+ [cytosol] + omega-muricholic acid [cytosol]
   Genes: SLC10A1
   Evidence: PMID 17404808, 19498215 Closed in the default model.

4028. MAR10103
   ATP [cytosol] + H2O [cytosol] + hyocholic acid [cytosol] → ADP [cytosol] + H+ [cytosol] + Pi [cytosol] + hyocholic acid [extracellular]
   Genes: ABCB11 or ABCC3
   Evidence: PMID 17404808, 19498215 Closed in the default model.

4029. MAR10119
   2 Na+ [extracellular] + hyocholic acid [extracellular] → 2 Na+ [cytosol] + hyocholic acid [cytosol]
   Genes: SLC10A1
   Evidence: PMID 17404808, 19498215 Closed in the default model.

4030. MAR10110
   ATP [cytosol] + H2O [cytosol] + dehydrocholic acid [cytosol] → ADP [cytosol] + H+ [cytosol] + Pi [cytosol] + dehydrocholic acid [extracellular]
   Genes: ABCB11 or ABCC3
   Evidence: PMID 17404808, 19498215 Closed in the default model.

4031. MAR10120
   2 Na+ [extracellular] + dehydrocholic acid [extracellular] → 2 Na+ [cytosol] + dehydrocholic acid [cytosol]
   Genes: SLC10A1
   Evidence: PMID 17404808, 19498215 Closed in the default model.

4032. MAR10125
   ATP [cytosol] + H2O [cytosol] + tauro-hyodeoxycholic acid [cytosol] → ADP [cytosol] + H+ [cytosol] + Pi [cytosol] + tauro-hyodeoxycholic acid [extracellular]
   Genes: ABCB11 or ABCC3
   Evidence: PMID 17404808, 19498215 Closed in the default model.

4033. MAR10127
   2 Na+ [extracellular] + tauro-hyodeoxycholic acid [extracellular] → 2 Na+ [cytosol] + tauro-hyodeoxycholic acid [cytosol]
   Genes: SLC10A1
   Evidence: PMID 17404808, 19498215 Closed in the default model.

Boundary reactions, extracellular, both ways: lathosterol.

Subsystem: Transport reactions